Pathway: Sphingolipid metabolism - Mycobacterium tuberculosis HKBS1
KEGG pathway mtq00600
Organism: Mycobacterium tuberculosis HKBS1 (Prokaryotes > Bacteria > Actinomycetota > Mycobacterium)
Derived from the reference map by orthology, which does not show that the pathway is active here.
Class: Metabolism > Lipid metabolism

## Reactions
- N-Acylsphingosine => Sphingosine. N-Acylsphingosine + H2O <=> Fatty acid + Sphingosine (R01494, EC 3.5.1.23). Catalysed by neutral ceramidase: HKBS1_0704.
- Dihydroceramide => Sphinganine. Dihydroceramide + H2O <=> Fatty acid + Sphinganine (R06518, EC 3.5.1.23). Catalysed by neutral ceramidase: HKBS1_0704.
- Phytoceramide => Phytosphingosine. Phytoceramide + H2O <=> Fatty acid + Phytosphingosine (R06528, EC 3.5.1.23). Catalysed by neutral ceramidase: HKBS1_0704.
